A KEGG organism pathway
Organism: Klebsiella sp. LTGPAF-6F (Prokaryotes > Bacteria > Enterobacteria > Klebsiella)
Derived from the reference map by orthology, which does not show that the pathway is active here.

Reaction sequence 1:
Step 1: GTP => 2,5-Diamino-6-(5-phospho-D-ribosylamino)pyrimidin-4(3H)-one. GTP + 4 H2O <=> Formate + 2,5-Diamino-6-(5-phospho-D-ribosylamino)pyrimidin-4(3H)-one + 2 Orthophosphate (R00425, EC 3.5.4.25). Catalysed by GTP cyclohydrolase II: BJF97_12750.
Step 2: 2,5-Diamino-6-(5-phospho-D-ribosylamino)pyrimidin-4(3H)-one => 5-Amino-6-(5'-phosphoribosylamino)uracil. 2,5-Diamino-6-(5-phospho-D-ribosylamino)pyrimidin-4(3H)-one + H2O <=> 5-Amino-6-(5'-phosphoribosylamino)uracil + Ammonia (R03459, EC 3.5.4.26). Catalysed by diaminohydroxyphosphoribosylaminopyrimidine deaminase / 5-amino-6-(5-phosphoribosylamino)uracil reductase: BJF97_06880.
Step 3: 5-Amino-6-(5'-phosphoribosylamino)uracil => 5-Amino-6-(5'-phospho-D-ribitylamino)uracil. 5-Amino-6-(5'-phospho-D-ribitylamino)uracil + NADP+ <=> 5-Amino-6-(5'-phosphoribosylamino)uracil + NADPH + H+ (R03458, EC 1.1.1.193). Catalysed by diaminohydroxyphosphoribosylaminopyrimidine deaminase / 5-amino-6-(5-phosphoribosylamino)uracil reductase: BJF97_06880.
Step 4: 5-Amino-6-(5'-phospho-D-ribitylamino)uracil => 5-Amino-6-(1-D-ribitylamino)uracil. 5-Amino-6-(5'-phospho-D-ribitylamino)uracil + H2O <=> 5-Amino-6-(1-D-ribitylamino)uracil + Orthophosphate (R07280, EC 3.1.3.104). Catalysed by FMN hydrolase / 5-amino-6-(5-phospho-D-ribitylamino)uracil phosphatase: BJF97_09995; FMN hydrolase / 5-amino-6-(5-phospho-D-ribitylamino)uracil phosphatase: BJF97_01000.
Step 5: New starting compound: D-Ribulose 5-phosphate => L-3,4-Dihydroxybutan-2-one 4-phosphate. D-Ribulose 5-phosphate <=> L-3,4-Dihydroxybutan-2-one 4-phosphate + Formate (R07281, EC 4.1.99.12). Catalysed by 3,4-dihydroxy 2-butanone 4-phosphate synthase: BJF97_25235.
Step 6: 5-Amino-6-(1-D-ribitylamino)uracil + L-3,4-Dihydroxybutan-2-one 4-phosphate => 6,7-Dimethyl-8-(D-ribityl)lumazine. 5-Amino-6-(1-D-ribitylamino)uracil + L-3,4-Dihydroxybutan-2-one 4-phosphate <=> 6,7-Dimethyl-8-(D-ribityl)lumazine + 2 H2O + Orthophosphate (R04457, EC 2.5.1.78). Catalysed by 6,7-dimethyl-8-ribityllumazine synthase: BJF97_06885.
Step 7: 6,7-Dimethyl-8-(D-ribityl)lumazine => Riboflavin. 2 6,7-Dimethyl-8-(D-ribityl)lumazine <=> Riboflavin + 5-Amino-6-(1-D-ribitylamino)uracil (R00066, EC 2.5.1.9). Catalysed by riboflavin synthase: BJF97_16305.
Step 8: Riboflavin => FMN. ATP + Riboflavin <=> ADP + FMN (R00549, EC 2.7.1.26). Catalysed by riboflavin kinase / FMN adenylyltransferase: BJF97_04810.
Step 9: FMN => FAD. ATP + FMN <=> Diphosphate + FAD (R00161, EC 2.7.7.2). Catalysed by riboflavin kinase / FMN adenylyltransferase: BJF97_04810.

Further reactions:
  FMN => Riboflavin. FMN + H2O <=> Riboflavin + Orthophosphate (R00548, EC 3.1.3.102, 3.1.3.2). Catalysed by 4-phytase / acid phosphatase: BJF97_08350; acid phosphatase (class B): BJF97_01705; acid phosphatase (class A): BJF97_12415; FMN hydrolase / 5-amino-6-(5-phospho-D-ribitylamino)uracil phosphatase: BJF97_09995; FMN hydrolase / 5-amino-6-(5-phospho-D-ribitylamino)uracil phosphatase: BJF97_01000.
  Riboflavin => Reduced riboflavin. Reduced riboflavin + NADP+ <=> Riboflavin + NADPH + H+ (R05707, EC 1.5.1.41). Catalysed by NAD(P)H-flavin reductase: BJF97_01140.
  FMN => Reduced FMN. Reduced FMN + NAD+ <=> FMN + NADH + H+ (R05705, EC 1.5.1.36, 1.5.1.41). Catalysed by flavin reductase (NADH): BJF97_04285; NAD(P)H-flavin reductase: BJF97_01140.
  Dimethylallyl phosphate + Reduced FMN => Prenylated FMNH2. Dimethylallyl phosphate + Reduced FMN <=> Prenylated FMNH2 + Orthophosphate (R11225, EC 2.5.1.129). Catalysed by flavin prenyltransferase: BJF97_20720, BJF97_23245, BJF97_24540.
  FMN => Reduced FMN. Reduced FMN + NADP+ <=> FMN + NADPH + H+ (R05706, EC 1.5.1.38). Catalysed by FMN reductase: BJF97_10470.
  Riboflavin => Reduced riboflavin. Reduced riboflavin + NAD+ <=> Riboflavin + NADH + H+ (R09750, EC 1.5.1.36, 1.5.1.41). Catalysed by flavin reductase (NADH): BJF97_04285; NAD(P)H-flavin reductase: BJF97_01140.
  FAD => FADH2. FADH2 + NAD+ <=> FAD + NADH + H+ (R09748, EC 1.5.1.36). Catalysed by flavin reductase (NADH): BJF97_04285.
  Dimethylallyl diphosphate => Dimethylallyl phosphate. Dimethylallyl diphosphate + H2O <=> Dimethylallyl phosphate + Orthophosphate (R12896, EC 3.6.1.-). Catalysed by ADP-ribose diphosphatase: BJF97_25205; phosphatase NudJ: BJF97_11840.
  Prenol => Dimethylallyl phosphate. Prenol + ATP <=> Dimethylallyl phosphate + ADP (R12897, EC 2.7.1.-). Catalysed by hydroxyethylthiazole kinase: BJF97_19695.

This pathway is Riboflavin metabolism - Klebsiella sp. LTGPAF-6F.
KEGG pathway kll00740
Class: Metabolism > Metabolism of cofactors and vitamins

Modules complete in this genome:
  Riboflavin biosynthesis, plants and bacteria, GTP => riboflavin/FMN/FAD (M00125)
